Cardiolipin Biosynthesis CL(18:1(11Z)/18:1(9Z)/22:5(4Z,7Z,10Z,13Z,16Z)/22:5(4Z,7Z,10Z,13Z,16Z)) (SMP0070545, PW071561)

Organism: Mus musculus
Category: Metabolic

Description
Cardiolipin (CL) is an important component of the inner mitochondrial membrane where it constitutes about 20% of the total lipid composition. It is essential for the optimal function of numerous enzymes that are involved in mitochondrial energy metabolism (Wikipedia). Cardiolipin biosynthesis occurs mainly in the mitochondria, but there also exists an alternative synthesis route for CDP-diacylglycerol that takes place in the endoplasmic reticulum. This second route may supplement this pathway. All membrane-localized enzymes are coloured dark green in the image. First, dihydroxyacetone phosphate (or glycerone phosphate) from glycolysis is used by the cytosolic enzyme glycerol-3-phosphate dehydrogenase [NAD(+)] to synthesize sn-glycerol 3-phosphate. Second, the mitochondrial outer membrane enzyme glycerol-3-phosphate acyltransferase esterifies an acyl-group to the sn-1 position of sn-glycerol 3-phosphate to form 1-acyl-sn-glycerol 3-phosphate (lysophosphatidic acid or LPA). Third, the enzyme 1-acyl-sn-glycerol-3-phosphate acyltransferase converts LPA into phosphatidic acid (PA or 1,2-diacyl-sn-glycerol 3-phosphate) by esterifying an acyl-group to the sn-2 position of the glycerol backbone. PA is then transferred to the inner mitochondrial membrane to continue cardiolipin synthesis. Fourth, magnesium-dependent phosphatidate cytidylyltransferase catalyzes the conversion of PA into CDP-diacylglycerol. Fifth, CDP-diacylglycerol--glycerol-3-phosphate 3-phosphatidyltransferase synthesizes phosphatidylglycerophosphate (PGP). Sixth, phosphatidylglycerophosphatase and protein-tyrosine phosphatase dephosphorylates PGP to form phosphatidylglycerol (PG). Last, cardiolipin synthase catalyzes the synthesis of cardiolipin by transferring a phosphatidyl group from a second CDP-diacylglycerol to PG. It requires a divalent metal cation cofactor.

Reactions
1. NADH + Dihydroxyacetone phosphate + Hydrogen Ion => NAD + Glycerol 3-phosphate; catalysed by Glycerol-3-phosphate dehydrogenase [NAD(+)], cytoplasmic (Gpd1)
2. Glycerol 3-phosphate + cis-Vaccenoyl-CoA => Coenzyme A + LPA(18:1(11Z)/0:0); catalysed by Glycerol-3-phosphate acyltransferase 1, mitochondrial (Gpam)
3. Oleoyl-CoA + LPA(18:1(11Z)/0:0) => Coenzyme A + PA(18:1(11Z)/18:1(9Z)); catalysed by 1-acyl-sn-glycerol-3-phosphate acyltransferase epsilon (Agpat5)
4. Transport: PA(18:1(11Z)/18:1(9Z)) [Mitochondrial Outer Membrane] => PA(18:1(11Z)/18:1(9Z)) [Mitochondrial Inner Membrane]
5. Cytidine triphosphate + PA(18:1(11Z)/18:1(9Z)) => CDP-DG(18:1(11Z)/18:1(9Z)) + Pyrophosphate; catalysed by Phosphatidate cytidylyltransferase 2 (Cds2); EC 2.7.7.41
6. CDP-DG(18:1(11Z)/18:1(9Z)) + Glycerol 3-phosphate => Cytidine monophosphate + PGP(18:1(11Z)/18:1(9Z)); catalysed by CDP-diacylglycerol--glycerol-3-phosphate 3-phosphatidyltransferase, mitochondrial (Pgs1); EC 2.7.8.5
7. PGP(18:1(11Z)/18:1(9Z)) + Water => PG(18:1(11Z)/18:1(9Z)) + Phosphate; catalysed by Phosphatidylglycerophosphatase and protein-tyrosine phosphatase 1 (Ptpmt1)
8. CDP-DG(22:5(4Z,7Z,10Z,13Z,16Z)/22:5(4Z,7Z,10Z,13Z,16Z)) + PG(18:1(11Z)/18:1(9Z)) => Cytidine monophosphate + CL(18:1(11Z)/18:1(9Z)/22:5(4Z,7Z,10Z,13Z,16Z)/22:5(4Z,7Z,10Z,13Z,16Z)); catalysed by Cardiolipin synthase (CMP-forming) (Crls1)

Linked pathways
Glycolysis via Dihydroxyacetone phosphate

Proteins
Glycerol-3-phosphate acyltransferase 1, mitochondrial (Gpam, Q61586); Phosphatidylglycerophosphatase and protein-tyrosine phosphatase 1 (Ptpmt1, Q66GT5); CDP-diacylglycerol--glycerol-3-phosphate 3-phosphatidyltransferase, mitochondrial (Pgs1, Q8BHF7); Phosphatidate cytidylyltransferase 2 (Cds2, Q99L43); 1-acyl-sn-glycerol-3-phosphate acyltransferase epsilon (Agpat5, Q9D1E8); Cardiolipin synthase (CMP-forming) (Crls1, Q80ZM8); Glycerol-3-phosphate dehydrogenase [NAD(+)], cytoplasmic (Gpd1, P13707)

Metabolites
CDP-DG(18:1(11Z)/18:1(9Z)); CDP-DG(22:5(4Z,7Z,10Z,13Z,16Z)/22:5(4Z,7Z,10Z,13Z,16Z)); CL(18:1(11Z)/18:1(9Z)/22:5(4Z,7Z,10Z,13Z,16Z)/22:5(4Z,7Z,10Z,13Z,16Z)); Coenzyme A; Cytidine monophosphate; Cytidine triphosphate; Dihydroxyacetone phosphate; Glycerol 3-phosphate; Hydrogen Ion; LPA(18:1(11Z)/0:0); NAD; NADH; Oleoyl-CoA; PA(18:1(11Z)/18:1(9Z)); PG(18:1(11Z)/18:1(9Z)); PGP(18:1(11Z)/18:1(9Z)); Phosphate; Pyrophosphate; Water; cis-Vaccenoyl-CoA